metaCyc (sthiele/pyasp): superpathway of unsaturated fatty acids biosynthesis (E. coli)
Organism: an organism or community that the file does not name
4 reactions.
The model file names no subsystems; reactions are grouped by the subsystem or pathway that their identifiers have in BiGG, VMH, KEGG or MetaCyc, so a group may be only a fragment of its pathway.

- a cis-delta3-decenoyl-[acp]: C10H17Oa holo-[acp] + a malonyl-[acp]: C3H3O3a holo-[acp] <=> a 3-oxo-cis-delta5-dodecenoyl-[acp]: C12H19O2a holo-[acp] + a holo-[acp]: C14H25N3O8a holo-[acp]2PS + CO2: CO2 in the CCO-CYTOSOL. RXN0-2141, no gene assigned.
- a 3-oxo-cis-delta5-dodecenoyl-[acp]: C12H19O2a holo-[acp] + NADPH: C21H26N7O17P3 + H+: H <=> a 3-hydroxy cis delta5-dodecenoyl-[acp]: C12H21O2a holo-[acp] + NADP+: C21H25N7O17P3 in the CCO-CYTOSOL. RXN0-2142, no gene assigned.
- a trans-delta3-cis-delta5-dodecenoyl-[acp]: C12H19Oa holo-[acp] + NADPH: C21H26N7O17P3 + H+: H <=> NADP+: C21H25N7O17P3 + a cis-delta5-dodecenoyl-[acp]: C12H21Oa holo-[acp] in the CCO-CYTOSOL. RXN0-2145, no gene assigned.
- a 3-hydroxy cis delta5-dodecenoyl-[acp]: C12H21O2a holo-[acp] <=> H2O: H2O + a trans-delta3-cis-delta5-dodecenoyl-[acp]: C12H19Oa holo-[acp] in the CCO-CYTOSOL. RXN0-2144, no gene assigned.